C_beijerinckii_13821 (DriesClose/Validation-PaRMMoSaHN): L-isoleucine biosynthesis III
Organism: an organism or community that the file does not name
21 reactions and 11 genes.

1. L-Leucine:2-oxoglutarate aminotransferase, EC 2.6.1.42
   2-Oxoglutarate + L-Leucine <-> L-Glutamate + 4MOP  (cytosol)
   Genes: EGBHEG_18735
   KEGG R01090; MetaNetX MNXR96229

2. L-Valine:2-oxoglutarate aminotransferase, EC 2.6.1.42
   2-Oxoglutarate + L-Valine <-> L-Glutamate + 3-Methyl-2-oxobutanoate  (cytosol)
   Genes: EGBHEG_18735
   KEGG R01214; MetaNetX MNXR96230

3. L-Isoleucine:2-oxoglutarate aminotransferase, EC 2.6.1.42
   2-Oxoglutarate + L-Isoleucine <-> L-Glutamate + 3MOP  (cytosol)
   Genes: EGBHEG_18735
   KEGG R02199; MetaNetX MNXR96228

4. (R)-2,3-Dihydroxy-3-methylbutanoate:NADP+ oxidoreductase (isomerizing), EC 1.1.1.86, 1.1.1.89
   NADP + (2R)-2,3-dihydroxy-3-methylbutanoate <-> H+ + NADPH + (2S)-2-hydroxy-2-methyl-3-oxobutanoate  (cytosol)
   Genes: EGBHEG_23930

5. (S)-2-Acetolactate pyruvate-lyase (carboxylating), EC 2.2.1.6, 4.1.3.18
   TPP + (2S)-2-hydroxy-2-methyl-3-oxobutanoate <-> Pyruvate + 2-Hydroxyethyl-ThPP  (cytosol)
   Genes: (EGBHEG_04425 or EGBHEG_04925 or EGBHEG_05630 or EGBHEG_09930 or EGBHEG_23935) and EGBHEG_23960

6. pyruvate:pyruvate acetaldehydetransferase (decarboxylating), EC 2.2.1.6, 4.1.3.18
   H+ + 2 Pyruvate -> CO2 + ALCTT  (cytosol)
   Genes: (EGBHEG_04425 or EGBHEG_04925 or EGBHEG_05630 or EGBHEG_09930 or EGBHEG_23935) and EGBHEG_23960
   KEGG R00006; MetaNetX MNXR106335

7. 2-Acetolactate pyruvate-lyase (carboxylating), EC 2.2.1.6, 4.1.3.18
   ALCTT + TPP <-> Pyruvate + 2-Hydroxyethyl-ThPP  (cytosol)
   Genes: (EGBHEG_04425 or EGBHEG_04925 or EGBHEG_05630 or EGBHEG_09930 or EGBHEG_23935) and EGBHEG_23960
   KEGG R03050; MetaNetX MNXR107912

8. pyruvate:thiamin diphosphate acetaldehydetransferase (decarboxylating), EC 2.2.1.6, 4.1.3.18
   H+ + Pyruvate + TPP -> CO2 + 2-Hydroxyethyl-ThPP  (cytosol)
   Genes: (EGBHEG_04425 or EGBHEG_04925 or EGBHEG_05630 or EGBHEG_09930 or EGBHEG_23935) and EGBHEG_23960
   KEGG R00014; MetaNetX MNXR102428

9. (S)-2-Aceto-2-hydroxybutanoate pyruvate-lyase (carboxylating), EC 2.2.1.6, 4.1.3.18
   2-Hydroxyethyl-ThPP + 2-Oxobutyrate <-> TPP + 2-Aceto-2-hydroxybutanoate  (cytosol)
   Genes: (EGBHEG_04425 or EGBHEG_04925 or EGBHEG_05630 or EGBHEG_09930 or EGBHEG_23935) and EGBHEG_23960

10. (S)-2-Aceto-2-hydroxybutanoate:NADP+ oxidoreductase (isomerizing), EC 1.1.1.86, 1.1.1.89
   2-Aceto-2-hydroxybutanoate <-> (R)-3-Hydroxy-3-methyl-2-oxopentanoate  (cytosol)
   Genes: EGBHEG_23930

11. (R)-2,3-Dihydroxy-3-methylpentanoate:NADP+ oxidoreductase (isomerizing), EC 1.1.1.86, 1.1.1.89
   NADP + 2,3-Dihydroxy-3-methylvalerate <-> H+ + NADPH + (R)-3-Hydroxy-3-methyl-2-oxopentanoate  (cytosol)
   Genes: EGBHEG_23930

12. ketol-acid reductoisomerase (2-Acetolactate), EC 1.1.1.86, 1.1.1.89
   H+ + NADPH + 2-Aceto-2-hydroxybutanoate <-> NADP + 2,3-Dihydroxy-3-methylvalerate  (cytosol)
   Genes: EGBHEG_23930

13. (R)-2,3-Dihydroxy-3-methylpentanoate hydro-lyase, EC 4.2.1.9
   2,3-Dihydroxy-3-methylvalerate -> H2O + 3MOP  (cytosol)
   Genes: EGBHEG_10775 or EGBHEG_10935 or EGBHEG_21435

14. dihydroxy-acid dehydratase (2,3-dihydroxy-3-methylpentanoate), EC 4.2.1.9
   2,3-Dihydroxy-3-methylvalerate -> H2O + (R)-2-Oxo-3-methylpentanoate  (cytosol)
   Genes: EGBHEG_10775 or EGBHEG_10935 or EGBHEG_21435

15. pyruvate:2-oxobutanoate acetaldehydetransferase (decarboxylating), EC 2.2.1.6, 4.1.3.18
   H+ + Pyruvate + 2-Oxobutyrate -> CO2 + 2-Aceto-2-hydroxybutanoate  (cytosol)
   Genes: (EGBHEG_04425 or EGBHEG_04925 or EGBHEG_05630 or EGBHEG_09930 or EGBHEG_23935) and EGBHEG_23960

16. pyruvate:pyruvate acetaldehydetransferase (decarboxylating), EC 2.2.1.6, 4.1.3.18
   H+ + 2 Pyruvate -> CO2 + (2S)-2-hydroxy-2-methyl-3-oxobutanoate  (cytosol)
   Genes: (EGBHEG_04425 or EGBHEG_04925 or EGBHEG_05630 or EGBHEG_09930 or EGBHEG_23935) and EGBHEG_23960

17. (S)-2-Acetolactate methylmutase, EC 1.1.1.86, 1.1.1.89
   (2S)-2-hydroxy-2-methyl-3-oxobutanoate <-> 2-Oxo-3-hydroxyisovalerate  (cytosol)
   Genes: EGBHEG_23930

18. (R)-2,3-Dihydroxy-3-methylbutanoate:NADP+ oxidoreductase (isomerizing), EC 1.1.1.86, 1.1.1.89
   NADP + 2,3-Dihydroxy-isovalerate <-> H+ + NADPH + 2-Oxo-3-hydroxyisovalerate  (cytosol)
   Genes: EGBHEG_23930

19. 2,3-Dihydroxy-3-methylbutanoate:NADP+ oxidoreductase (isomerizing), EC 1.1.1.86, 1.1.1.89
   H+ + ALCTT + NADPH -> NADP + 2,3-Dihydroxy-isovalerate  (cytosol)
   Genes: EGBHEG_23930
   KEGG R03051; MetaNetX MNXR107913

20. 2,3-Dihydroxy-3-methylbutanoate hydro-lyase, EC 4.2.1.9
   2,3-Dihydroxy-isovalerate -> H2O + 3-Methyl-2-oxobutanoate  (cytosol)
   Genes: EGBHEG_10775 or EGBHEG_10935 or EGBHEG_21435
   KEGG R01209; MetaNetX MNXR106867

21. (R)-2,3-Dihydroxy-3-methylbutanoate hydro-lyase, EC 4.2.1.9
   (2R)-2,3-dihydroxy-3-methylbutanoate -> H2O + 3-Methyl-2-oxobutanoate  (cytosol)
   Genes: EGBHEG_10775 or EGBHEG_10935 or EGBHEG_21435